Beta oxidation of branched-chain fatty acids (mitochondrial) in Homo sapiens
Subsystem of blankName (saracardoso/Metabolic_Models), a genome-scale metabolic model of Homo sapiens. It holds 13 reactions and 10 genes.

1. MAR03522, EC 1.3.8.7, 1.3.8.8
   4(R),8-dimethyl-nonanoyl-CoA + FAD → 4(R),8-dimethyl-trans-2-nonenoyl-CoA + FADH2  (mitochondria)
   Genes: ACADL or ACADM
   Evidence: PMID 10407780, 9819701, 9469587, 10407780, 9819701, 9469587

2. MAR03523, EC 4.2.1.17
   4(R),8-dimethyl-trans-2-nonenoyl-CoA + H2O → 3(S)-hydroxy-4(R),8-dimethyl-nonanoyl-CoA  (mitochondria)
   Genes: HADHA and EHHADH and ECHS1
   Evidence: PMID 10407780, 9819701, 9469587, 10407780, 9819701, 9469587

3. MAR03524, EC 1.1.1.35, 1.1.1.211
   3(S)-hydroxy-4(R),8-dimethyl-nonanoyl-CoA + NAD+ → 3-oxo-4(R),8-dimethyl-nonanoyl-CoA + H+ + NADH  (mitochondria)
   Genes: HSD17B10 and HADHA and HADH
   Evidence: PMID 10407780, 9819701, 9469587, 10407780, 9819701, 9469587

4. MAR03525, EC 2.3.1.16, 1.1.1.211
   3-oxo-4(R),8-dimethyl-nonanoyl-CoA + CoA → 2(R),6-dimethyl-heptanoyl-CoA + acetyl-CoA  (mitochondria)
   Genes: HADHA and HADHB and ACAA2
   Evidence: PMID 10407780, 9819701, 9469587, 10407780, 9819701, 9469587

5. MAR03526, EC 5.1.99.4
   2(R),6-dimethyl-heptanoyl-CoA → 2(S),6-dimethyl-heptanoyl-CoA  (mitochondria)
   Genes: AMACR
   Evidence: PMID 10407780, 9819701, 9469587, 10407780, 9819701, 9469587

6. MAR03527, EC 1.3.8.7, 1.3.8.8
   2(S),6-dimethyl-heptanoyl-CoA + FAD → 2,6-dimethyl-trans-2-heptenoyl-CoA + FADH2  (mitochondria)
   Genes: ACADL or ACADM
   Evidence: PMID 10407780, 9819701, 9469587, 9819701, 9469587, 10407780

7. MAR03528, EC 4.2.1.17
   2,6-dimethyl-trans-2-heptenoyl-CoA + H2O → 3(S)-hydroxy-2(S),6-dimethyl-heptanoyl-CoA  (mitochondria)
   Genes: HADHA and EHHADH and ECHS1
   Evidence: PMID 9469587, 10407780, 9819701, 9469587, 10407780, 9819701

8. MAR03529, EC 1.1.1.35, 1.1.1.211
   3(S)-hydroxy-2(S),6-dimethyl-heptanoyl-CoA + NAD+ → 3-oxo-(2S)-methylisocapryloyl-CoA + H+ + NADH  (mitochondria)
   Genes: HSD17B10 and HADHA and HADH
   Evidence: PMID 10407780, 9819701, 9469587, 10407780, 9819701, 9469587

9. MAR03530, EC 2.3.1.16, 1.1.1.211
   3-oxo-(2S)-methylisocapryloyl-CoA + CoA → 4-methyl-pentanoyl-CoA + propanoyl-CoA  (mitochondria)
   Genes: HADHA and HADHB and ACAA2
   Evidence: PMID 10407780, 9819701, 9469587, 10407780, 9819701, 9469587

10. MAR03531, EC 1.3.8.7, 1.3.8.8
   4-methyl-pentanoyl-CoA + FAD → 4-methyl-trans-2-pentenoyl-CoA + FADH2  (mitochondria)
   Genes: ACADL or ACADM
   Evidence: PMID 9469587, 9819701, 9819701, 10407780, 10407780, 9469587

11. MAR03532, EC 4.2.1.17
   4-methyl-trans-2-pentenoyl-CoA + H2O → 3(S)-hydroxy-4-methyl-pentanoyl-CoA  (mitochondria)
   Genes: HADHA and EHHADH and ECHS1
   Evidence: PMID 10407780, 9819701, 9469587, 10407780, 9819701, 9469587

12. MAR03533, EC 1.1.1.35, 1.1.1.211
   3(S)-hydroxy-4-methyl-pentanoyl-CoA + NAD+ → 3-oxo-4-methyl-pentanoyl-CoA + H+ + NADH  (mitochondria)
   Genes: HSD17B10 and HADHA and HADH
   Evidence: PMID 10407780, 9819701, 9469587, 10407780, 9819701, 9469587

13. MAR03534, EC 2.3.1.16, 1.1.1.211
   3-oxo-4-methyl-pentanoyl-CoA + CoA → acetyl-CoA + isobutyryl-CoA  (mitochondria)
   Genes: HADHA and HADHB and ACAA2
   Evidence: PMID 10407780, 9819701, 9469587, 10407780, 9819701, 9469587

Genes: ACADL, ACADM, HADHA, EHHADH, ECHS1, HSD17B10, HADH, HADHB, ACAA2, AMACR